# 2-Oxocarboxylic acid metabolism - Prochlorococcus marinus NATL1A
KEGG pathway pme01210
Organism: Prochlorococcus marinus NATL1A (Prokaryotes > Bacteria > Cyanobacteriota > Prochlorococcus)
Projected from a reference pathway through KEGG orthologs, so not all of it need apply to this organism.
Class: Pathway map

## Valine/isoleucine biosynthesis, pyruvate => valine / 2-oxobutanoate => isoleucine (module M00019, complete in this genome)
1. Pyruvate => (S)-2-Acetolactate. (S)-2-Acetolactate + CO2 <=> 2 Pyruvate (R00226, EC 2.2.1.6). Catalysed by acetolactate synthase I/II/III large subunit: ilvB (NATL1_05831); acetolactate synthase I/III small subunit: ilvN (NATL1_16041).
2. (S)-2-Acetolactate <=> 3-Hydroxy-3-methyl-2-oxobutanoic acid (R05071, EC 1.1.1.86). Catalysed by ketol-acid reductoisomerase: ilvC (NATL1_17361).
3. 3-Hydroxy-3-methyl-2-oxobutanoic acid => (R)-2,3-Dihydroxy-3-methylbutanoate. (R)-2,3-Dihydroxy-3-methylbutanoate + NADP+ <=> 3-Hydroxy-3-methyl-2-oxobutanoic acid + NADPH + H+ (R04440, EC 1.1.1.86). Catalysed by ketol-acid reductoisomerase: ilvC.
Alternative to steps 2-3: (S)-2-Acetolactate => (R)-2,3-Dihydroxy-3-methylbutanoate. (R)-2,3-Dihydroxy-3-methylbutanoate + NADP+ <=> (S)-2-Acetolactate + NADPH + H+ (R04439, EC 1.1.1.86). Catalysed by ketol-acid reductoisomerase: ilvC.
4. (R)-2,3-Dihydroxy-3-methylbutanoate => 3-Methyl-2-oxobutanoic acid. (R)-2,3-Dihydroxy-3-methylbutanoate <=> 3-Methyl-2-oxobutanoic acid + H2O (R04441, EC 4.2.1.9). Catalysed by dihydroxy-acid dehydratase: ilvD (NATL1_08121).
5. 3-Methyl-2-oxobutanoic acid <=> L-Valine. L-Valine + 2-Oxoglutarate <=> 3-Methyl-2-oxobutanoic acid + L-Glutamate (R01214, EC 2.6.1.42). Catalysed by branched-chain amino acid aminotransferase: ilvE (NATL1_10051), pabC (NATL1_21671).
6. New starting compound: 2-Oxobutanoate => (S)-2-Aceto-2-hydroxybutanoate. Pyruvate + 2-Oxobutanoate <=> (S)-2-Aceto-2-hydroxybutanoate + CO2 (R08648, EC 2.2.1.6). Catalysed by acetolactate synthase I/II/III large subunit: ilvB; acetolactate synthase I/III small subunit: ilvN.
7. (S)-2-Aceto-2-hydroxybutanoate <=> (R)-3-Hydroxy-3-methyl-2-oxopentanoate (R05069, EC 1.1.1.86). Catalysed by ketol-acid reductoisomerase: ilvC.
8. (R)-3-Hydroxy-3-methyl-2-oxopentanoate => (R)-2,3-Dihydroxy-3-methylpentanoate. (R)-2,3-Dihydroxy-3-methylpentanoate + NADP+ <=> (R)-3-Hydroxy-3-methyl-2-oxopentanoate + NADPH + H+ (R05068, EC 1.1.1.86). Catalysed by ketol-acid reductoisomerase: ilvC.
9. (R)-2,3-Dihydroxy-3-methylpentanoate => (S)-3-Methyl-2-oxopentanoic acid. (R)-2,3-Dihydroxy-3-methylpentanoate <=> (S)-3-Methyl-2-oxopentanoic acid + H2O (R05070, EC 4.2.1.9). Catalysed by dihydroxy-acid dehydratase: ilvD.
10. (S)-3-Methyl-2-oxopentanoic acid <=> L-Isoleucine. L-Isoleucine + 2-Oxoglutarate <=> (S)-3-Methyl-2-oxopentanoic acid + L-Glutamate (R02199, EC 2.6.1.42). Catalysed by branched-chain amino acid aminotransferase: ilvE, pabC.

## Citrate cycle, first carbon oxidation, oxaloacetate => 2-oxoglutarate (module M00010, complete in this genome)
1. Oxaloacetate + Acetyl-CoA => Citrate. Citrate + CoA <=> Acetyl-CoA + H2O + Oxaloacetate (R00351, EC 2.3.3.1, 2.3.3.5). Catalysed by citrate synthase: gltA (NATL1_02341).
2. Citrate => Isocitrate. Citrate <=> cis-Aconitate + H2O (R01325, EC 4.2.1.3). Catalysed by aconitate hydratase 2 / 2-methylisocitrate dehydratase: acnB (NATL1_21811). Then: Isocitrate <=> cis-Aconitate + H2O (R01900, EC 4.2.1.3). Catalysed by aconitate hydratase 2 / 2-methylisocitrate dehydratase: acnB. Alternatively: Citrate <=> Isocitrate (R01324, EC 4.2.1.3). Catalysed by aconitate hydratase 2 / 2-methylisocitrate dehydratase: acnB.
3. Isocitrate => 2-Oxoglutarate. Isocitrate + NADP+ <=> Oxalosuccinate + NADPH + H+ (R01899, EC 1.1.1.42). Catalysed by isocitrate dehydrogenase: icd (NATL1_20451). Then: Oxalosuccinate <=> 2-Oxoglutarate + CO2 (R00268, EC 1.1.1.42). Catalysed by isocitrate dehydrogenase: icd. Alternatively: Isocitrate + NADP+ <=> 2-Oxoglutarate + CO2 + NADPH + H+ (R00267, EC 1.1.1.42). Catalysed by isocitrate dehydrogenase: icd.

## Ornithine biosynthesis, glutamate => ornithine (module M00028, complete in this genome)
1. L-Glutamate => N-Acetyl-L-glutamate. Acetyl-CoA + L-Glutamate <=> CoA + N-Acetyl-L-glutamate (R00259, EC 2.3.1.1). Catalysed by glutamate N-acetyltransferase / amino-acid N-acetyltransferase: argJ (NATL1_00641).
2. N-Acetyl-L-glutamate => N-Acetyl-L-glutamate 5-phosphate. ATP + N-Acetyl-L-glutamate <=> ADP + N-Acetyl-L-glutamate 5-phosphate (R02649, EC 2.7.2.8). Catalysed by acetylglutamate kinase: argB (NATL1_05571).
3. N-Acetyl-L-glutamate 5-phosphate => N-Acetyl-L-glutamate 5-semialdehyde. N-Acetyl-L-glutamate 5-semialdehyde + Orthophosphate + NADP+ <=> N-Acetyl-L-glutamate 5-phosphate + NADPH + H+ (R03443, EC 1.2.1.38). Catalysed by N-acetyl-gamma-glutamyl-phosphate reductase: argC (NATL1_09911).
4. N-Acetyl-L-glutamate 5-semialdehyde => N-Acetylornithine. N-Acetylornithine + 2-Oxoglutarate <=> N-Acetyl-L-glutamate 5-semialdehyde + L-Glutamate (R02283, EC 2.6.1.11). Catalysed by acetylornithine/N-succinyldiaminopimelate aminotransferase: argD (NATL1_17211).
5. N-Acetylornithine => L-Ornithine. N-Acetylornithine + L-Glutamate <=> L-Ornithine + N-Acetyl-L-glutamate (R02282, EC 2.3.1.35). Catalysed by glutamate N-acetyltransferase / amino-acid N-acetyltransferase: argJ.

## Leucine biosynthesis, 2-oxoisovalerate => 2-oxoisocaproate (module M00432, complete in this genome)
1. 3-Methyl-2-oxobutanoic acid + Acetyl-CoA => alpha-Isopropylmalate. alpha-Isopropylmalate + CoA <=> Acetyl-CoA + 3-Methyl-2-oxobutanoic acid + H2O (R01213, EC 2.3.3.13). Catalysed by 2-isopropylmalate synthase: leuA (NATL1_15201).
2. alpha-Isopropylmalate => (2R,3S)-3-Isopropylmalate. alpha-Isopropylmalate <=> 2-Isopropylmaleate + H2O (R03968, EC 4.2.1.33). Catalysed by 3-isopropylmalate/(R)-2-methylmalate dehydratase large subunit: leuC (NATL1_03341); 3-isopropylmalate/(R)-2-methylmalate dehydratase small subunit: leuD (NATL1_03331). Then: (2R,3S)-3-Isopropylmalate <=> 2-Isopropylmaleate + H2O (R04001, EC 4.2.1.33). Catalysed by 3-isopropylmalate/(R)-2-methylmalate dehydratase large subunit: leuC; 3-isopropylmalate/(R)-2-methylmalate dehydratase small subunit: leuD.
3. (2R,3S)-3-Isopropylmalate => 4-Methyl-2-oxopentanoate. (2R,3S)-3-Isopropylmalate + NAD+ <=> (2S)-2-Isopropyl-3-oxosuccinate + NADH + H+ (R04426, EC 1.1.1.85). Catalysed by 3-isopropylmalate dehydrogenase: leuB (NATL1_08261). Then: 4-Methyl-2-oxopentanoate + CO2 <=> (2S)-2-Isopropyl-3-oxosuccinate (R01652). Non-enzymatic.

## Isoleucine biosynthesis, pyruvate => 2-oxobutanoate (module M00535, partly present)
1. Pyruvate => (R)-2-Methylmalate. Reaction R07399. No gene is listed for this step.
2. (R)-2-Methylmalate => 2-Methylmaleate. (R)-2-Methylmalate <=> 2-Methylmaleate + H2O (R03896, EC 4.2.1.35). Catalysed by 3-isopropylmalate/(R)-2-methylmalate dehydratase large subunit: leuC; 3-isopropylmalate/(R)-2-methylmalate dehydratase small subunit: leuD.
3. 2-Methylmaleate => D-erythro-3-Methylmalate. 2-Methylmaleate + H2O <=> D-erythro-3-Methylmalate (R03898, EC 4.2.1.35). Catalysed by 3-isopropylmalate/(R)-2-methylmalate dehydratase large subunit: leuC; 3-isopropylmalate/(R)-2-methylmalate dehydratase small subunit: leuD.
4. D-erythro-3-Methylmalate => 2-Oxobutanoate. 2-Oxobutanoate + CO2 + NADH + H+ <=> D-erythro-3-Methylmalate + NAD+ (R00994, EC 1.1.1.85). Catalysed by 3-isopropylmalate dehydrogenase: leuB.

## Further reactions
L-Aspartate => 4-Phospho-L-aspartate. ATP + L-Aspartate <=> ADP + 4-Phospho-L-aspartate (R00480, EC 2.7.2.4). Catalysed by aspartate kinase: lysC (NATL1_21161).
4-Phospho-L-aspartate => L-Aspartate 4-semialdehyde. L-Aspartate 4-semialdehyde + Orthophosphate + NADP+ <=> 4-Phospho-L-aspartate + NADPH + H+ (R02291, EC 1.2.1.11). Catalysed by aspartate-semialdehyde dehydrogenase: asd (NATL1_21221).
Links 2-Oxoglutarate + L-Phenylalanine and L-Glutamate + Phenylpyruvate. L-Phenylalanine + 2-Oxoglutarate <=> Phenylpyruvate + L-Glutamate (R00694, EC 2.6.1.1). Catalysed by aspartate aminotransferase: aspC (NATL1_07311).
Links 2-Oxoglutarate + L-Tyrosine and L-Glutamate + 3-(4-Hydroxyphenyl)pyruvate. L-Tyrosine + 2-Oxoglutarate <=> 3-(4-Hydroxyphenyl)pyruvate + L-Glutamate (R00734, EC 2.6.1.1). Catalysed by aspartate aminotransferase: aspC.
2-Oxoglutarate => Succinyl-CoA. 2-Oxoglutarate + CoA + NAD+ <=> Succinyl-CoA + CO2 + NADH + H+ (R08549, EC 1.2.1.105). Catalysed by dihydrolipoyl dehydrogenase: lpd (NATL1_17171).
2-Oxoadipate => Glutaryl-CoA. 2-Oxoadipate + CoA + NAD+ <=> Glutaryl-CoA + CO2 + NADH + H+ (R01933, EC 1.2.1.-). Catalysed by dihydrolipoyl dehydrogenase: lpd.
Pyruvate => Acetyl-CoA. Pyruvate + CoA + NAD+ <=> Acetyl-CoA + CO2 + NADH + H+ (R00209, EC 1.2.1.104). Catalysed by pyruvate dehydrogenase E1 component subunit alpha: acoA (NATL1_17081); pyruvate dehydrogenase E1 component subunit beta: pdhB (NATL1_09511); dihydrolipoyl dehydrogenase: lpd; pyruvate dehydrogenase E2 component (dihydrolipoyllysine-residue acetyltransferase): pdhC (NATL1_04561).
3-Methyl-2-oxobutanoic acid => 2-Methylpropanoyl-CoA. 3-Methyl-2-oxobutanoic acid + CoA + NAD+ <=> 2-Methylpropanoyl-CoA + CO2 + NADH + H+ (R01210, EC 1.2.1.25). Catalysed by dihydrolipoyl dehydrogenase: lpd.
2-Oxobutanoate <=> (S)-2-Aminobutanoate. (S)-2-Aminobutanoate + 2-Oxoglutarate <=> 2-Oxobutanoate + L-Glutamate (R10991, EC 2.6.1.42). Catalysed by branched-chain amino acid aminotransferase: ilvE, pabC.
(S)-3-Methyl-2-oxopentanoic acid => (S)-2-Methylbutanoyl-CoA. (S)-3-Methyl-2-oxopentanoic acid + CoA + NAD+ <=> (S)-2-Methylbutanoyl-CoA + CO2 + NADH + H+ (R03171, EC 1.2.1.25). Catalysed by dihydrolipoyl dehydrogenase: lpd.
Oxaloacetate <=> L-Aspartate. L-Aspartate + 2-Oxoglutarate <=> Oxaloacetate + L-Glutamate (R00355, EC 2.6.1.1). Catalysed by aspartate aminotransferase: aspC.
alpha-Isopropylmalate => (2R,3S)-3-Isopropylmalate. (2R,3S)-3-Isopropylmalate <=> alpha-Isopropylmalate (R10170, EC 4.2.1.33). Catalysed by 3-isopropylmalate/(R)-2-methylmalate dehydratase large subunit: leuC; 3-isopropylmalate/(R)-2-methylmalate dehydratase small subunit: leuD.
(2R,3S)-3-Isopropylmalate => 4-Methyl-2-oxopentanoate. (2R,3S)-3-Isopropylmalate + NAD+ <=> 4-Methyl-2-oxopentanoate + CO2 + NADH + H+ (R10052, EC 1.1.1.85). Catalysed by 3-isopropylmalate dehydrogenase: leuB.
4-Methyl-2-oxopentanoate <=> L-Leucine. L-Leucine + 2-Oxoglutarate <=> 4-Methyl-2-oxopentanoate + L-Glutamate (R01090, EC 2.6.1.42). Catalysed by branched-chain amino acid aminotransferase: ilvE, pabC.
4-Methyl-2-oxopentanoate => 3-Methylbutanoyl-CoA. 4-Methyl-2-oxopentanoate + CoA + NAD+ <=> 3-Methylbutanoyl-CoA + CO2 + NADH + H+ (R01651, EC 1.2.1.25). Catalysed by dihydrolipoyl dehydrogenase: lpd.
L-Alanine <=> Pyruvate. L-Alanine + Glyoxylate <=> Pyruvate + Glycine (R00369, EC 2.6.1.44). Catalysed by alanine-glyoxylate transaminase / serine-glyoxylate transaminase / serine-pyruvate transaminase: spt (NATL1_07741).
2-(2'-Methylthio)ethylmalic acid <=> 3-(2'-Methylthio)ethylmalic acid (R08620, EC 4.2.1.170). Catalysed by 3-isopropylmalate/(R)-2-methylmalate dehydratase large subunit: leuC.
Links 2-Oxo-5-methylthiopentanoic acid and Homomethionine. 2-Oxo-5-methylthiopentanoic acid + L-Amino acid <=> Homomethionine + 2-Oxo acid (R08622, EC 2.6.1.-). Catalysed by branched-chain amino acid aminotransferase: ilvE, pabC.
2-(3'-Methylthio)propylmalic acid <=> 3-(3'-Methylthio)propylmalic acid (R08624, EC 4.2.1.170). Catalysed by 3-isopropylmalate/(R)-2-methylmalate dehydratase large subunit: leuC.
Links 2-Oxo-6-methylthiohexanoic acid and Dihomomethionine. 2-Oxo-6-methylthiohexanoic acid + L-Amino acid <=> Dihomomethionine + 2-Oxo acid (R08626, EC 2.6.1.-). Catalysed by branched-chain amino acid aminotransferase: ilvE, pabC.
2-(4'-Methylthio)butylmalic acid <=> 3-(4'-Methylthio)butylmalic acid (R08628, EC 4.2.1.170). Catalysed by 3-isopropylmalate/(R)-2-methylmalate dehydratase large subunit: leuC.
2-(5'-Methylthio)pentylmalic acid <=> 3-(5'-Methylthio)pentylmalic acid (R08634, EC 4.2.1.170). Catalysed by 3-isopropylmalate/(R)-2-methylmalate dehydratase large subunit: leuC.
2-(6'-Methylthio)hexylmalic acid <=> 3-(6'-Methylthio)hexylmalic acid (R08641, EC 4.2.1.170). Catalysed by 3-isopropylmalate/(R)-2-methylmalate dehydratase large subunit: leuC.
2-(7'-Methylthio)heptylmalic acid <=> 3-(7'-Methylthio)heptylmalic acid (R08645, EC 4.2.1.170). Catalysed by 3-isopropylmalate/(R)-2-methylmalate dehydratase large subunit: leuC.

## Modules complete in this genome
Valine/isoleucine biosynthesis, pyruvate => valine / 2-oxobutanoate => isoleucine (M00019)
Ornithine biosynthesis, glutamate => ornithine (M00028)
Citrate cycle, first carbon oxidation, oxaloacetate => 2-oxoglutarate (M00010)
Leucine biosynthesis, 2-oxoisovalerate => 2-oxoisocaproate (M00432)
Pyruvate oxidation, pyruvate => acetyl-CoA (M00307)
